Lactobacillus plantarum strain FlyG2.1.8 (Tjmoutinho/Lactobacillus): Geraniol degradation
Organism: Lactiplantibacillus plantarum
3 reactions and 1 gene.
The model file names no subsystems; reactions are grouped by the subsystem or pathway that their identifiers have in BiGG, VMH, KEGG or MetaCyc, so a group may be only a fragment of its pathway.

reaction | equation | compartment | EC | gene rule | PMID
rxn07875_c: rxn07875 | H2O + NAD + Geranial ⇌ NADH + 2 H+ + Geranic acid | cytosol | 1.2.1.-, 1.2.1.86 | 1590_._603_._peg_._1043 | -
rxn07876_c: rxn07876 | H2O + NAD + (R)-(+)-Citronellal ⇌ NADH + 2 H+ + Citronellate | cytosol | 1.2.1.- | 1590_._603_._peg_._1043 | -
rxn07885_c: rxn07885 | H2O + NAD + (S)-(-)-Citronellal ⇌ NADH + 2 H+ + Citronellate | cytosol | 1.2.1.- | 1590_._603_._peg_._1043 | -